Sulfur cycle - Pteronotus mesoamericanus (Parnell's mustached bat)
KEGG pathway ppam01320
Organism: Pteronotus mesoamericanus (Parnell's mustached bat) (Eukaryotes > Animals > Mammals > Chiroptera)
Projected from a reference pathway through KEGG orthologs, so not all of it need apply to this organism.
Class: Pathway map

Reactions:
  Sulfate => Adenylyl sulfate. ATP + Sulfate <=> Diphosphate + Adenylyl sulfate (R00529, EC 2.7.7.4). Catalysed by 3'-phosphoadenosine 5'-phosphosulfate synthase: PAPSS2 (129069987), PAPSS1 (129085303).
  Adenylyl sulfate => 3'-Phosphoadenylyl sulfate. ATP + Adenylyl sulfate <=> ADP + 3'-Phosphoadenylyl sulfate (R00509, EC 2.7.1.25). Catalysed by 3'-phosphoadenosine 5'-phosphosulfate synthase: PAPSS2, PAPSS1.
